Galactose metabolism in Pediococcus pentosaceus ATCC 25745
Subsystem of Pediococcus pentosaceus ATCC 25745 (saranicolesousa/Project), a genome-scale metabolic model of Pediococcus pentosaceus ATCC 25745. It holds 5 reactions and 7 genes.
The model file names no subsystems; reactions are grouped by the subsystem or pathway that their identifiers have in BiGG, VMH, KEGG or MetaCyc, so a group may be only a fragment of its pathway.

1. galactose-6-phosphate isomerase, EC 5.3.1.26
   6-Phospho-D-galactose ⇌ D-Tagatose 6-phosphate  (cytoplasm)
   Genes: g.647.peg.404

2. UTP-glucose-1-phosphate uridylyltransferase, EC 2.7.7.9
   proton + UTP + D-Glucose 1-phosphate ⇌ Diphosphate + UDPglucose  (cytoplasm)
   Genes: g.647.peg.1184

3. Raffinose galactohydrolase, EC 3.2.1.22
   Water + Raffinose → D-Galactose + Sucrose  (cytoplasm)
   Genes: g.647.peg.1705 or g.647.peg.1154

4. galactokinase, EC 2.7.1.6
   ATP + D-Galactose → proton + ADP + (2R,3R,4S,5R,6R)-3,4,5-trihydroxy-6-(hydroxymethyl)oxan-2-yl phosphate  (cytoplasm)
   Genes: g.647.peg.646 or g.647.peg.398

5. galactose-1-phosphate uridylyltransferase, EC 2.7.7.12
   proton + UTP + (2R,3R,4S,5R,6R)-3,4,5-trihydroxy-6-(hydroxymethyl)oxan-2-yl phosphate ⇌ Diphosphate + UDP-D-galactose(2-)  (cytoplasm)
   Genes: g.647.peg.172